A KEGG organism pathway
Organism: Helicobacter pylori Aklavik117 (Prokaryotes > Bacteria > Campylobacterota > Helicobacter)
Projected from a reference pathway through KEGG orthologs, so not all of it need apply to this organism.

## Genes
HPAKL117_02935: recombination and DNA strand exchange inhibitor protein [K07456]
HPAKL117_04355: rep helicase, single-stranded DNA-dependent ATPase [K03657; EC 5.6.2.4]
HPAKL117_07100: DNA helicase II [K03657; EC 5.6.2.4]
xseA (HPAKL117_01300): exodeoxyribonuclease VII large subunit [K03601; EC 3.1.11.6]
HPAKL117_07120: exodeoxyribonuclease VII small subunit [K03602; EC 3.1.11.6]
HPAKL117_01685: single-stranded-DNA-specific exonuclease [K07462; EC 3.1.-.-]
HPAKL117_05905: single-stranded DNA-binding protein [K03111]
dnaE (HPAKL117_07000): DNA polymerase III subunit alpha [K02337; EC 2.7.7.7]
HPAKL117_02505: DNA polymerase III subunit beta [K02338; EC 2.7.7.7]
HPAKL117_03385: DNA polymerase III subunits gamma and tau [K02343; EC 2.7.7.7]
HPAKL117_05915: DNA polymerase III subunit delta [K02340; EC 2.7.7.7]
HPAKL117_05830: DNA polymerase III subunit delta' [K02341; EC 2.7.7.7]
HPAKL117_07485: DNA polymerase III subunit epsilon [K02342; EC 2.7.7.7]
ligA (HPAKL117_02900): NAD-dependent DNA ligase LigA [K01972; EC 6.5.1.2]
HPAKL117_02410: type II adenine specific DNA methyltransferase [K06223; EC 2.1.1.72]
HPAKL117_07210: DNA adenine methylase [K06223; EC 2.1.1.72]

This pathway is Mismatch repair - Helicobacter pylori Aklavik117.
KEGG pathway hpya03430
Class: Genetic Information Processing > Replication and repair

DNA mismatch repair (MMR) is a highly conserved biological pathway that plays a key role in maintaining genomic stability. MMR corrects DNA mismatches generated during DNA replication, thereby preventing mutations from becoming permanent in dividing cells. MMR also suppresses homologous recombination and was recently shown to play a role in DNA damage signaling. Defects in MMR are associated with genome-wide instability, predisposition to certain types of cancer including HNPCC, resistance to certain chemotherapeutic agents, and abnormalities in meiosis and sterility in mammalian systems. The Escherichia coli MMR pathway has been extensively studied and is well characterized. In E. coli, the mismatch-activated MutS-MutL-ATP complex licenses MutH to incise the nearest unmethylated GATC sequence. UvrD and an exonuclease generate a gap. This gap is filled by pol III and DNA ligase. The GATC sites are then methylated by Dam. Several human MMR proteins have been identified based on their homology to E. coli MMR proteins. These include human homologs of MutS and MutL. Although E. coli MutS and MutL proteins are homodimers, human MutS and MutL homologs are heterodimers. The role of hemimethylated dGATC sites as a signal for strand discrimination is not conserved from E. coli to human. Human MMR is presumed to be nick-directed in vivo, and is thought to discriminate daughter and template strands using a strand-specific nick.
